adenosine ribonucleotides de novo biosynthesis in an organism or community that the file does not name
Subsystem of C_acetobutylicum (DriesClose/Validation-PaRMMoSaHN), a genome-scale metabolic model of an organism or community that the file does not name. It holds 5 reactions and 4 genes.

1. ATP:AMP phosphotransferase, EC 2.7.4.3
   H+ + ATP + AMP <-> 2 ADP  (cytosol)
   Genes: BCPNCO_15880

2. IMP:L-aspartate ligase (GDP-forming), EC 6.3.4.4
   IMP + GTP + L-Aspartate -> Phosphate + 2 H+ + GDP + Adenylosuccinate  (cytosol)
   Genes: BCPNCO_18375

3. N6-(1,2-dicarboxyethyl)AMP AMP-lyase (fumarate-forming), EC 4.3.2.2
   Adenylosuccinate <-> AMP + Fumarate  (cytosol)
   Genes: BCPNCO_09400

4. 1-(5'-Phosphoribosyl)-5-amino-4-(N-succinocarboxamide)-imidazole AMP-lyase, EC 4.3.2.2
   SAICAR <-> H+ + Fumarate + AICAR  (cytosol)
   Genes: BCPNCO_09400

5. ATP:dAMP phosphotransferase, EC 2.7.4.3
   H+ + ATP + dAMP <-> ADP + dADP  (cytosol)
   Genes: BCPNCO_08870 or BCPNCO_15880

Genes: BCPNCO_15880, BCPNCO_09400, BCPNCO_18375, BCPNCO_08870